Path2Models BMID000000140322: Taurine and hypotaurine metabolism
Organism: Salmonella enteritidis PT4 (strain P125109)
5 reactions and 16 genes.
The model assigns no subsystems; reactions are grouped by the KEGG pathway of their KEGG reaction, so a group may be only a fragment of its pathway. Arrows are two-way because the pipeline did not curate directions.

1. L-glutamate:NAD+ oxidoreductase (deaminating) (MNXR32818_i), EC 1.4.1.2, 1.4.1.3, 1.4.1.4
   H2O + NAD(+) + L-glutamate <-> H(+) + NADH(2-) + NH4(+) + 2-oxoglutarate  (intracellular)
   Genes: SEN1242 or SEN1744 or SEN0902 or SEN3163 or SEN3164 or MetaCyc_GH9O_2041_MONOMER
   KEGG R00243

2. L-Alanine:NAD+ oxidoreductase (deaminating) (MNXR621_i), EC 1.4.1.1
   H2O + L-alanine zwitterion + NAD(+) <-> H(+) + NADH(2-) + NH4(+) + pyruvate  (intracellular)
   Genes: SEN2313
   KEGG R00396

3. acetyl-CoA:phosphate acetyltransferase (MNXR4502_i), EC 2.3.1.8
   CoA + acetyl phosphate(2-) <-> acetyl-CoA(4-) + phosphate  (intracellular)
   Genes: SEN2320 or SEN2446 or MetaCyc_GH9O_484_MONOMER or MetaCyc_GH9O_634_MONOMER
   KEGG R00230

4. (5-L-glutamyl)-peptide:taurine 5-glutamyltransferase (MNXR59275_i), EC 2.3.2.2
   taurine + (5-L-Glutamyl)-peptide <-> a peptide + 5-Glutamyl-taurine  (intracellular)
   Genes: SEN3374
   KEGG R01687

5. ATP:acetate phosphotransferase (MNXR390_i), EC 2.7.2.1, 2.7.2.15
   acetyl phosphate(2-) + ADP <-> acetate + ATP  (intracellular)
   Genes: SEN2055 or SEN2319 or MetaCyc_GH9O_635_MONOMER or MetaCyc_GH9O_4035_MONOMER
   KEGG R00315